One subsystem of blankName (saracardoso/Metabolic_Models), a genome-scale metabolic model of Homo sapiens: 6 reactions and 7 genes.

1. Lecithin Retinol Acyltransferase
   PC-LD pool + retinol => 2-lysolecithin pool + retinyl-ester  (cytosol)
   Genes: LRAT
   Evidence: PMID 14596594, 1503811, 15474300 Closed in the default model.

2. Lecithin Retinol Acyltransferase (11-Cis), EC 1.14.14.1
   11-cis-retinol + PC-LD pool => 2-lysolecithin pool + retinyl-ester  (cytosol)
   Evidence: PMID 1503811

3. Lecithin Retinol Acyltransferase (9-Cis), EC 5.4.99.7
   9-cis-retinol + PC-LD pool => 2-lysolecithin pool + Fatty Acid 9-Cis-Retinol  (cytosol)
   Evidence: PMID 1503811 Closed in the default model.

4. Retinol Dehydrogenase (9-Cis, NADPH), EC 1.1.1.105
   9-cis-retinol + NADP+ => 9-cis-retinal + H+ + NADPH  (cytosol)
   Genes: RDH11 or RDH8 or RDH12 or RDH13 or SDR16C5 or RDH14
   Evidence: PMID 12226107, 12372410, 12435598, 1503811, 15258582, 15322982 Closed in the default model.

5. RE1906C, EC 2.5.1.18
   9-cis-retinal + H+ + NADPH + O2 => 4-OH-retinal + H2O + NADP+  (cytosol)
   Evidence: PMID 9647871 Closed in the default model.

6. RE1905C, EC 2.5.1.18
   11-cis-retinal + H+ + NADPH + O2 => 4-OH-9-cis-retinal + H2O + NADP+  (cytosol)
   Evidence: PMID 9647871

Genes: LRAT, RDH11, RDH8, RDH12, RDH13, SDR16C5, RDH14

Subsystem: Vitamin A metabolism